One subsystem of GCF_001718695.1 (allons42/eBiota), a genome-scale metabolic model of an organism or community that the file does not name: 12 reactions and 21 genes.
The model file names no subsystems; reactions are grouped by the subsystem or pathway that their identifiers have in BiGG, VMH, KEGG or MetaCyc, so a group may be only a fragment of its pathway.

reaction | equation | compartment | EC | gene rule | PMID
Oxoglutarate dehydrogenase (dihydrolipoamide S-succinyltransferase) | CoA + S Succinyldihydrolipoamide → Succinyl-CoA + Dihydrolipoamide | cytosol | 2.3.1.61 | WP_060237438.1 | -
Succinyl-CoA synthetase (ADP-forming) | ATP + CoA + Succinate ⇌ ADP + Phosphate + Succinyl-CoA | cytosol | 6.2.1.5 | WP_010090788.1 or (WP_010090787.1 and WP_010090788.1) | -
Fumarase | Fumarate + H2O ⇌ L-Malate | cytosol | 4.2.1.2 | WP_010095806.1 or WP_060234563.1 | -
Malate dehydrogenase | L-Malate + NAD+ ⇌ H+ + NADH + Oxaloacetate | cytosol | 1.1.1.37 | WP_010089177.1 | -
Citrate synthase | Acetyl-CoA + H2O + Oxaloacetate → Citrate + CoA + H+ | cytosol | 2.3.3.3 | WP_010089184.1 or WP_069239349.1 | -
Aconitase | Citrate ⇌ Isocitrate | cytosol | 4.2.1.3 | WP_060233940.1 or WP_060235607.1 | -
Aconitase (half-reaction B, Isocitrate hydro-lyase) | Cis-Aconitate + H2O ⇌ Isocitrate | cytosol | 4.2.1.3 | WP_060233940.1 or WP_060235607.1 | -
Isocitrate dehydrogenase (NADP) | Isocitrate + NADP+ ⇌ 2-Oxoglutarate + CO2 + NADPH | cytosol | 1.1.1.42 | WP_010090922.1 or WP_060232282.1 | -
2-Oxogluterate dehydrogenase | 2-Oxoglutarate + CoA + NAD+ → CO2 + NADH + Succinyl-CoA | cytosol | 2.3.1.61 | WP_060090746.1 or (WP_010092530.1 and WP_069238644.1) or (WP_010092530.1 and WP_059823320.1 and WP_060237438.1) or (WP_010092530.1 and WP_060237438.1 and WP_069238644.1) | -
Aconitase (half-reaction A, Citrate hydro-lyase) | Citrate ⇌ Cis-Aconitate + H2O | cytosol | 4.2.1.3 | WP_060233940.1 or WP_060235607.1 | -
Citrate lyase | Citrate → Acetate + Oxaloacetate | cytosol | 4.1.3.6 | WP_069240393.1 | -
Succinate dehydrogenase | FADH2 + Fumarate → FAD + Succinate | cytosol | 1.3.5.1 | (WP_010089182.1 and WP_060049230.1) or (WP_010089179.1 and WP_045579608.1 and WP_060049230.1) | -

Subsystem: Citric Acid Cycle